33039.0 (lanl/friendlyNets): Purine metabolism
Organism: Mediterraneibacter torques
22 reactions and 12 genes.
The model file names no subsystems; reactions are grouped by the subsystem or pathway that their identifiers have in BiGG, VMH, KEGG or MetaCyc, so a group may be only a fragment of its pathway.

reaction | equation | compartment | EC | gene rule | PMID
IMP:diphosphate phospho-D-ribosyltransferase | PRPP + HYXN -> IMP + PPi + H+ | cytosol | 2.4.2.8 | URW88353.1 | -
XTP pyrophosphohydrolase | XTP + H2O -> XMP + PPi + 2 H+ | cytosol | 3.6.1.-, 3.6.1.19, 3.6.1.66 | URW88843.1 | -
Inosine 5'-triphosphate pyrophosphohydrolase | ITP + H2O -> PPi + 2 H+ + IMP | cytosol | 3.6.1.-, 3.6.1.19, 3.6.1.8 | URW88843.1 | -
GMP:diphosphate 5-phospho-alpha-D-ribosyltransferase | Guanine + PRPP -> PPi + H+ + GMP | cytosol | 2.4.2.22, 2.4.2.7, 2.4.2.8 | URW88353.1 | -
ATP:GMP phosphotransferase | ATP + H+ + GMP <-> ADP + GDP | cytosol | 2.7.4.8 | URW88406.1 or URW89428.1 | -
XMP:pyrophosphate phosphoribosyltransferase | XAN + PRPP -> PPi + H+ + XMP | cytosol | 2.4.2.22, 2.4.2.8 | URW88107.1 | -
5-carboxyamino-1-(5-phospho-D-ribosyl)imidazole carboxymutase | 5-phosphoribosyl-5-carboxyaminoimidazole <-> 5'-Phosphoribosyl-4-carboxy-5-aminoimidazole | cytosol | 5.4.99.18 | URW88955.1 | -
ADPribose ribophosphohydrolase | ADPribose + H2O -> ribose-5-phosphate + AMP + 2 H+ | cytosol | 3.6.1.-, 3.6.1.13, 3.6.1.21 | URW89389.1 | -
ATP:GTP 3'-diphosphotransferase | ATP + GTP -> Guanosine 5'-triphosphate,3'-diphosphate + AMP + 2 H+ | cytosol | 2.7.6.5 | URW88909.1 | -
ATP diphosphate-lyase (cyclizing; 3',5'-cyclic-AMP-forming) | ATP -> cAMP + PPi + H+ | cytosol | 4.6.1.1 | URW88662.1 | -
10-Formyltetrahydrofolate:5'-phosphoribosyl-5-amino-4-imidazolecarboxamide formyltransferase | 10-Formyltetrahydrofolate + AICAR <-> Tetrahydrofolate + FAICAR | cytosol | 2.1.2.3 | URW88183.1 | -
2'-Deoxyguanosine 5'-diphosphate:oxidized-thioredoxin 2'-oxidoreductase | GDP + trdrd -> H2O + dGDP + trdox | cytosol | 1.17.4.1 | URW88070.1 | -
ATP:(d)GMP phosphotransferase | dGMP + ATP + H+ <-> dGDP + ADP | cytosol | 2.7.4.12, 2.7.4.8 | URW89428.1 | -
ATP:dGDP phosphotransferase | ATP + dGDP -> ADP + dGTP | cytosol | 2.7.4.6 | - | -
dGTP triphosphohydrolase | dGTP + H2O <-> Deoxyguanosine + Triphosphate | cytosol | 3.1.5.1 | URW88765.1 | -
ATP:deoxyguanosine 5'-phosphotransferase | ATP + Deoxyguanosine -> ADP + H+ + dGMP | cytosol | 2.7.1.113 | - | -
2'-Deoxyinosine-5'-triphosphate pyrophosphohydrolase | dITP + H2O -> dIMP + PPi + 2 H+ | cytosol | 3.6.1.-, 3.6.1.19 | URW88843.1 | -
rxn04457 | 5-Hydroxy-2-oxo-4-ureido-2,5-dihydro-1H-imidazole-5-carboxylate -> (R)-Allantoin + CO2 | cytosol | - | - | -
ATP:AMP phosphotransferase | ATP + AMP + H+ -> 2 ADP | cytosol | 2.7.4.3 | - | -
ATP:GDP phosphotransferase | ATP + GDP -> ADP + GTP | cytosol | 2.7.4.6 | - | -
ATP:deoxyadenosine 5'-phosphotransferase | ATP + Deoxyadenosine -> dAMP + ADP + H+ | cytosol | 2.7.1.76 | - | -
ATP:dAMP phosphotransferase | ATP + H+ + dAMP -> ADP + dADP | cytosol | 2.7.4.11, 2.7.4.3 | - | -

Genes: URW88353.1, URW88843.1, URW88765.1, URW89428.1, URW88107.1, URW88955.1, URW89389.1, URW88909.1, URW88662.1, URW88183.1, URW88070.1, URW88406.1